Path2Models BMID000000142215: Histidine metabolism
Organism: Listeria monocytogenes L312
10 reactions and 11 genes.
The model assigns no subsystems; reactions are grouped by the KEGG pathway of their KEGG reaction, so a group may be only a fragment of its pathway. Arrows are two-way because the pipeline did not curate directions.

1. 1-(5-phospho-D-ribosyl)-ATP:diphosphate phospho-alpha-D-ribosyl-transferase, EC 2.4.2.17
   ATP + 5-phosphoribosyl diphosphate ⇌ diphosphate(3-) + 1-(5-phospho-D-ribosyl)-ATP  (intracellular)
   Genes: LMOL312_0576 or LMOL312_0577

2. Phosphoribosyl-ATP pyrophosphohydrolase, EC 3.6.1.31
   H(+) + diphosphate(3-) + 1-(5-phosphoribosyl)-5'-AMP ⇌ 1-(5-phospho-D-ribosyl)-ATP + H2O  (intracellular)
   Genes: LMOL312_0569

3. 5-Amino-2-oxopentanoate:2-oxoglutarate aminotransferase, EC 2.6.1.9
   3-(imidazol-4-yl)-2-oxopropyl phosphate(2-) + L-glutamate ⇌ L-histidinol phosphate(1-) + 2-oxoglutarate  (intracellular)
   Genes: LMOL312_1935

4. L-Histidinol-phosphate phosphohydrolase, EC 3.1.3.15
   L-histidinol(1+) + phosphate ⇌ L-histidinol phosphate(1-) + H2O  (intracellular)
   Genes: LMOL312_0578

5. D-erythro-1-(Imidazol-4-yl)glycerol 3-phosphate hydro-lyase, EC 4.2.1.19
   3-(imidazol-4-yl)-2-oxopropyl phosphate(2-) + H2O ⇌ D-erythro-1-(imidazol-4-yl)glycerol 3-phosphate(2-)  (intracellular)
   Genes: LMOL312_0574

6. R04558, EC 2.4.2.-, 4.1.3.-
   H(+) + D-erythro-1-(imidazol-4-yl)glycerol 3-phosphate(2-) + 5-amino-1-(5-phospho-D-ribosyl)imidazole-4-carboxamide(2-) + L-glutamate ⇌ 5-[(5-phospho-1-deoxy-D-ribulos-1-ylimino)methylamino]-1-(5-phospho-D-ribosyl)imidazole-4-carboxamide + L-glutamine zwitterion  (intracellular)
   Genes: LMOL312_0571 or LMOL312_0573

7. N-(5'-Phospho-D-ribosylformimino)-5-amino-1- (5''-phospho-D-ribosyl)-4-imidazolecarboxamide ketol-isomerase, EC 5.3.1.16
   1-(5-phospho-D-ribosyl)-5-[(5-phospho-D-ribosylamino)methylideneamino]imidazole-4-carboxamide(4-) ⇌ 5-[(5-phospho-1-deoxy-D-ribulos-1-ylimino)methylamino]-1-(5-phospho-D-ribosyl)imidazole-4-carboxamide  (intracellular)
   Genes: LMOL312_0572

8. 1-(5-phospho-D-ribosyl)-AMP 1,6-hydrolase, EC 3.5.4.19
   1-(5-phospho-D-ribosyl)-5-[(5-phospho-D-ribosylamino)methylideneamino]imidazole-4-carboxamide(4-) ⇌ 1-(5-phosphoribosyl)-5'-AMP + H2O  (intracellular)
   Genes: LMOL312_0570

9. L-histidinal:NAD+ oxidoreductase, EC 1.1.1.23
   H2O + L-histidinal + NAD(+) ⇌ 2 H(+) + NADH(2-) + L-histidine zwitterion  (intracellular)
   Genes: LMOL312_0575

10. L-Histidinol:NAD+ oxidoreductase, EC 1.1.1.23
   H(+) + NADH(2-) + L-histidinal ⇌ L-histidinol(1+) + NAD(+)  (intracellular)
   Genes: LMOL312_0575